One subsystem of 947 (emmaatlls/git_repository_emma), a genome-scale metabolic model of an organism or community that the file does not name: 3 reactions and 4 genes.
The model file names no subsystems; reactions are grouped by the subsystem or pathway that their identifiers have in BiGG, VMH, KEGG or MetaCyc, so a group may be only a fragment of its pathway.

- Aminoacetaldehyde + H2O + Nicotinamide adenine dinucleotide ⇌ Glycine + 2 H+ + Nicotinamide adenine dinucleotide - reduced in the cytosol. Aminoacetaldehyde oxidation, encoded by BCAAOG_00565.
- Adenosine 5'-phosphosulfate + Reduced thioredoxin → AMP + 2 H+ + Sulfite + Oxidized thioredoxin in the cytosol. Adenosine 5'-phosphosulfate reductase; (EC 1.8.4.10), encoded by BCAAOG_00125 or BCAAOG_01694 or BCAAOG_02205.
- Methanethiol + 3 H2O + 3 Nicotinamide adenine dinucleotide phosphate ⇌ 4 H+ + Methanesulfonate + 3 Nicotinamide adenine dinucleotide phosphate - reduced in the cytosol. Metanesulfonate reductase  NADPH2 (EC 1.8.2.2), no gene assigned.

Subsystem: Sulfur metabolism